One subsystem of Plasmodium knowlesi strain H_GCF_000006355.2.seed (wupeng1998/PEAR), a genome-scale metabolic model of Plasmodium knowlesi strain H: 17 reactions and 17 genes.
The model file names no subsystems; reactions are grouped by the subsystem or pathway that their identifiers have in BiGG, VMH, KEGG or MetaCyc, so a group may be only a fragment of its pathway.

- ATP + Oxaloacetate => ADP + CO2 + Phosphoenolpyruvate in the cytosol. ATP:oxaloacetate carboxy-lyase (transphosphorylating;phosphoenolpyruvate-forming) (EC 4.1.1.49), encoded by XP_002259927.1.
- 2-Phospho-D-glycerate <=> H2O + Phosphoenolpyruvate in the cytosol. 2-phospho-D-glycerate hydro-lyase (phosphoenolpyruvate-forming) (EC 4.2.1.11), encoded by XP_002258802.1.
- ATP + CoA + Acetate => ADP + Phosphate + Acetyl-CoA in the cytosol. Acetate:CoA ligase (ADP-forming) (EC 6.2.1.13), encoded by XP_002260634.1.
- Acetyl-CoA + Dihydrolipoamide <=> CoA + S-Acetyldihydrolipoamide in the cytosol. acetyl-CoA:enzyme N6-(dihydrolipoyl)lysine S-acetyltransferase (EC 2.3.1.12), encoded by XP_002261722.1.
- Lipoamide + 2-Hydroxyethyl-ThPP <=> TPP + S-Acetyldihydrolipoamide in the cytosol. 2-(alpha-Hydroxyethyl)thiamine diphosphate:lipoamide (EC 1.2.4.1), encoded by XP_002259247.1 and XP_002260410.1.
- Pyruvate + TPP + H+ => CO2 + 2-Hydroxyethyl-ThPP in the cytosol. pyruvate:thiamin diphosphate acetaldehydetransferase (decarboxylating) (EC 1.2.4.1, 2.2.1.6, 4.1.1.1), encoded by XP_002259247.1 and XP_002260410.1.
- TPP + Acetaldehyde => 2-Hydroxyethyl-ThPP in the cytosol. rxn00544 (EC 4.1.1.1), no gene assigned.
- ATP + Pyruvate => ADP + Phosphoenolpyruvate + H+ in the cytosol. ATP:pyruvate 2-O-phosphotransferase (EC 2.7.1.40), encoded by XP_002261887.1 or XP_002261407.1.
- H2O + Salicin-6P => beta-D-Glucose 6-phosphate + Saligenin in the cytosol. Salicin 6-phosphate glucohydrolase (EC 3.2.1.86), encoded by XP_002258384.1.
- beta-D-Glucose 6-phosphate <=> D-fructose-6-phosphate in the cytosol. beta-D-Glucose 6-phosphate ketol-isomerase (EC 5.3.1.9), encoded by XP_002260652.1.
- NAD + Phosphate + Glyceraldehyde3-phosphate <=> NADH + H+ + 1,3-Bisphospho-D-glycerate in the cytosol. D-Glyceraldehyde-3-phosphate:NAD+ oxidoreductase(phosphorylating) (EC 1.2.1.12, 1.2.1.59), encoded by XP_002260239.1.
- ATP + 3-Phosphoglycerate <=> ADP + 1,3-Bisphospho-D-glycerate in the cytosol. ATP:3-phospho-D-glycerate 1-phosphotransferase (EC 2.7.2.3), encoded by XP_002258496.1.
- Glyceraldehyde3-phosphate <=> Glycerone-phosphate in the cytosol. D-glyceraldehyde-3-phosphate aldose-ketose-isomerase (EC 5.3.1.1), encoded by XP_002260474.1 or XP_002258150.1 or XP_002258869.1.
- H2O + Arbutin-6P => Quinol + beta-D-Glucose 6-phosphate in the cytosol. Arbutin 6-phosphate glucohydrolase (EC 3.2.1.86), encoded by XP_002258384.1.
- 2-Phospho-D-glycerate <=> 3-Phosphoglycerate in the cytosol. 2-Phospho-D-glycerate 2,3-phosphomutase (EC 5.4.2.1, 5.4.2.11, 5.4.2.12), encoded by XP_002259202.1.
- ATP + CoA + Acetate => PPi + AMP + Acetyl-CoA + H+ in the cytosol. Acetate:CoA ligase (AMP-forming) (EC 6.2.1.1), encoded by XP_002261397.2.
- D-glucose-6-phosphate => Glucose-1-phosphate in the cytosol. alpha-D-Glucose 1-phosphate 1,6-phosphomutase (EC 5.4.2.2, 5.4.2.5), no gene assigned.

Genes: XP_002259927.1, XP_002259247.1, XP_002260410.1, XP_002260634.1, XP_002261887.1, XP_002261407.1, XP_002258384.1, XP_002260239.1, XP_002260652.1, XP_002260474.1, XP_002258150.1, XP_002258869.1, XP_002261722.1, XP_002258496.1, XP_002259202.1, XP_002258802.1, XP_002261397.2

Subsystem: Glycolysis / Gluconeogenesis